One subsystem of AGORA2 Enterococcus faecium 505, a genome-scale metabolic model of Enterococcus faecium 505, version 2.01: 61 reactions and 41 genes.

1. dTDP-4-amino-4,6-dideoxy-D-glucose ammonia-lyase(dTDP-3-oxo-4,6-dideoxy-D-glucose-forming)
   dTDP-4-amino-4,6-dideoxy-D-galactose <-> dTDP-3-oxo-4,6-dideoxy-D-glucose + Ammonium  (cytosol)
   Genes: HMPREF1348_RS10975 or WP_002400584.1

2. R07384
   CMP + 2 proton + Plasmenylethanolamine <-> 1-Alkenyl-2-acylglycerol + CDP-ethanolamine(1-)  (cytosol)
   Genes: HMPREF1348_RS15225 or WP_002375269.1
   MetaNetX MNXR17268

3. CDP-glycerol polyglycerophosphate glycerophosphotransferase
   N-Acetyl-beta-D-mannosaminyl-1,4-N-acetyl-D- glucosaminyldiphosphoundecaprenol + 45 CDPglycerol <-> 45 CMP + 45 proton + Prenol-45n teichoic acid  (cytosol)
   MetaNetX MNXR28650

4. D-alanine-polyphosphoribitol ligase
   45 D-alanine + 45 ATP + Prenol-45n teichoic acid -> 45 AMP + 45 Water + 45 Diphosphate + Prenol-45n teichoic acid-alanine substituted  (cytosol)
   Genes: (HMPREF1348_RS05555 or WP_002292356.1) and HMPREF1348_RS05550 and HMPREF1348_RS05560 and (HMPREF1348_RS05570 or HMPREF1348_RS05565)
   MetaNetX MNXR28649

5. Teichoic acid D-alanine substituted export
   Peptidoglycan polymer (n-1 subunits) + Prenol-45n teichoic acid-alanine substituted <-> glycerol teichoic acid (n=45), linked, D-ala substituted + Undecaprenyl phosphate  (cytosol)
   Genes: HMPREF1348_RS15000 and HMPREF1348_RS15005
   MetaNetX MNXR28654

6. UDP-N-acetylglucosamine:undecaprenylphosphate N-acetylglucosamine -1-phosphate transferase, EC 2.7.8.33
   UDP-N-acetyl-alpha-D-glucosamine(2-) + Undecaprenyl phosphate -> UMP + Undecaprenyl diphospho N-acetyl-glucosamine  (cytosol)
   Genes: HMPREF1348_RS15055
   MetaNetX MNXR81467

7. Minor teichoic acid synthesis (n=30)
   Water + 30 UDP-N-acetyl-D-galactosamine(2-) + 30 UDPglucose <-> minor teichoic acid (acetylgalactosamine glucose phosphate, n=30) + 30 UDP + 30 UMP  (cytosol)
   MetaNetX MNXR84311

8. phospho-N-acetylmuramoyl-pentapeptide-transferase (gamma-glutamate), EC 2.7.8.13
   UDP-N-acetylmuramoyl-L-alanyl-gamma-D-glutamyl-L-lysyl-D-alanyl-D-alanine + Undecaprenyl phosphate -> Undecaprenyl-diphospho-N-acetylmuramoyl-L-alanyl-gamma-D-glutamyl-L-lysyl-D-alanyl-D-alanine + UMP  (cytosol)
   Genes: HMPREF1348_RS15225 or WP_002375269.1
   MetaNetX MNXR55822

9. UDP-N-acetylglucosamine-N-acetylmuramyl-(pentapeptide)pyrophosphoryl-undecaprenol N-acetylglucosamine transferase, EC 2.4.1.227
   Undecaprenyl-diphospho-N-acetylmuramoyl-L-alanyl-gamma-D-glutamyl-L-lysyl-D-alanyl-D-alanine + UDP-N-acetyl-alpha-D-glucosamine(2-) -> proton + Undecaprenyl-diphospho-N-acetylmuramoyl-(N-acetylglucosamine)-L-alanyl-gamma-D-glutamyl-L-lysyl-D-alanyl-D-alanine + UDP  (cytosol)
   Genes: HMPREF1348_RS15215 or WP_002375268.1
   MetaNetX MNXR55984

10. glutamine synthetase (uaaGgla), EC 6.3.1.2
   ATP + Ammonium + Undecaprenyl-diphospho-N-acetylmuramoyl-(N-acetylglucosamine)-L-alanyl-gamma-D-glutamyl-L-lysyl-D-alanyl-D-alanine -> ADP + proton + hydrogenphosphate + Undecaprenyl-diphospho-N-acetylmuramoyl-(N-acetylglucosamine)-L-alanyl-D-isoglutaminyl-L-lysyl-D-alanyl-D-alanine  (cytosol)
   Genes: HMPREF1348_RS05760
   MetaNetX MNXR83020

11. phospho-N-acetylmuramoyl-pentapeptide-transferase (meso-2,6-diaminopimelate), EC 2.7.8.13
   Undecaprenyl phosphate + UDP-N-acetylmuramoyl-L-alanyl-D-glutamyl-meso-2,6-diaminopimeloyl-D-alanyl-D-alanine -> Undecaprenyl-diphospho-N-acetylmuramoyl-L-alanyl-D-glutamyl-meso-2,6-diaminopimeloyl-D-alanyl-D-alanine + UMP  (cytosol)
   Genes: HMPREF1348_RS15225 or WP_002375269.1
   MetaNetX MNXR4101

12. UDP-N-acetylglucosamine-N-acetylmuramyl-(pentapeptide)pyrophosphoryl-undecaprenol N-acetylglucosamine transferase, EC 2.4.1.227
   UDP-N-acetyl-alpha-D-glucosamine(2-) + Undecaprenyl-diphospho-N-acetylmuramoyl-L-alanyl-D-glutamyl-meso-2,6-diaminopimeloyl-D-alanyl-D-alanine -> proton + Undecaprenyl-diphospho-N-acetylmuramoyl-(N-acetylglucosamine)-L-ala-D-glu-meso-2,6-diaminopimeloyl-D-ala-D-ala + UDP  (cytosol)
   Genes: HMPREF1348_RS15215 or WP_002375268.1
   MetaNetX MNXR55985

13. glutamine synthetase (uaagmda), EC 6.3.1.2
   ATP + Ammonium + Undecaprenyl-diphospho-N-acetylmuramoyl-(N-acetylglucosamine)-L-ala-D-glu-meso-2,6-diaminopimeloyl-D-ala-D-ala -> ADP + proton + hydrogenphosphate + Undecaprenyl-diphospho-N-acetylmuramoyl-(N-acetylglucosamine)-L-alanyl-D-glutaminyl-meso-2,6-diaminopimeloyl-D-alanyl-D-alanine  (cytosol)
   Genes: HMPREF1348_RS05760
   MetaNetX MNXR83021

14. Peptidoglycan subunit synthesis
   Peptidoglycan polymer (n-1 subunits) + proton + Undecaprenyl-diphospho-N-acetylmuramoyl-(N-acetylglucosamine)-L-ala-D-glu-meso-2,6-diaminopimeloyl-D-ala-D-ala -> Peptidoglycan polymer (n subunits) + Carbon dioxide + Undecaprenyl diphosphate  (cytosol)
   Genes: HMPREF1348_RS10520 or HMPREF1348_RS07955 or HMPREF1348_RS04025
   MetaNetX MNXR67415

15. undecaprenyl-diphosphatase, EC 3.6.1.27
   Water + Undecaprenyl diphosphate -> proton + hydrogenphosphate + Undecaprenyl phosphate  (cytosol)
   Genes: HMPREF1348_RS12635 or WP_002309434.1
   MetaNetX MNXR55989

16. Teichoic acid glucose substituted export
   Peptidoglycan polymer (n-1 subunits) + Prenol-45n teichoic acid-glucose substituted <-> glycerol teichoic acid (n=45), linked, glucose substituted + Undecaprenyl phosphate  (cytosol)
   Genes: HMPREF1348_RS15000 and HMPREF1348_RS15005
   MetaNetX MNXR28653

17. Teichoic acid unsubstituted export
   Peptidoglycan polymer (n-1 subunits) + Prenol-45n teichoic acid <-> glycerol teichoic acid (n=45), linked, unsubstituted + Undecaprenyl phosphate  (cytosol)
   Genes: HMPREF1348_RS15000 and HMPREF1348_RS15005
   MetaNetX MNXR28652

18. Polyglycerol-phosphate alpha-glucosyltransferase
   Prenol-45n teichoic acid + 45 UDPglucose <-> 45 proton + Prenol-45n teichoic acid-glucose substituted + 45 UDP  (cytosol)
   MetaNetX MNXR80491

19. Ethanolamine ammonia-lyase, EC 4.3.1.7
   Ethanolamine -> Acetaldehyde + Ammonium  (cytosol)
   Genes: HMPREF1348_RS12415 or WP_002374404.1
   Rhea 15316; KEGG R00749; MetaNetX MNXR97968

20. glucosamine-1-phosphate N-acetyltransferase, EC 2.3.1.157
   Acetyl-CoA + D-Glucosamine 1-phosphate -> N-Acetyl-D-glucosamine 1-phosphate + Coenzyme A + proton  (cytosol)
   Genes: 1134806.3.1235_5_4.peg
   MetaNetX MNXR2417

21. glutamine synthetase (uaaAgld), EC 6.3.1.2
   ATP + Ammonium + Undecaprenyl-diphospho-N-acetylmuramoyl-(N-acetylglucosamine)-L-alanyl-D-glutamyl-L-lysyl-D-alanyl-D-alanine -> ADP + proton + hydrogenphosphate + Undecaprenyl-diphospho-N-acetylmuramoyl-(N-acetylglucosamine)-L-alanyl-D-glutaminyl-L-lysyl-D-alanyl-D-alanine  (cytosol)
   Genes: HMPREF1348_RS05760
   MetaNetX MNXR83019

22. Hexadecanoyl(palmitoyl)-glycerol-3-phosphate O-acyltransferase
   Glycerol 3-phosphate + fa6coa,Iso-C16:0 CoA Isohexadecanoyl-CoA <-> 1-hexadecanoyl-sn-glycerol 3-phosphate + Coenzyme A  (cytosol)
   Genes: WP_002290229.1 or (HMPREF1348_RS04370 and HMPREF1348_RS03600)
   MetaNetX MNXR80496

23. isoheptadecanoyl-UDP-glucosyltransferase (monoglucosyl)
   1,2-Diisoheptadecanoyl-sn-glycerol + UDPglucose <-> proton + Monoglucosyl-1,2 diisoheptadecanoylglycerol + UDP  (cytosol)
   MetaNetX MNXR80528

24. isoheptadecanoyl-UDP-glucosyltransferase (diglucosyl)
   Monoglucosyl-1,2 diisoheptadecanoylglycerol + UDPglucose <-> Diglucosyl-1,2 diisoheptadecanoylglycerol + proton + UDP  (cytosol)
   MetaNetX MNXR80519

25. isoheptadecanoyl-lipoteichoic acid synthesis (n=24), linked, unsubstituted, EC 2.7.8.12
   24 CDPglycerol + Diglucosyl-1,2 diisoheptadecanoylglycerol <-> 24 CMP + 24 proton + Isoheptadecanoyllipoteichoic acid (n=24), linked, unsubstituted  (cytosol)
   MetaNetX MNXR28749

26. Isoheptadecanoyl-lipoteichoic acid synthesis n=24 linked glucose substituted
   Isoheptadecanoyllipoteichoic acid (n=24), linked, unsubstituted + 24 UDPglucose <-> 24 proton + Isoheptadecanoyllipoteichoic acid (n=24), linked, glucose substituted + 24 UDP  (cytosol)
   MetaNetX MNXR80537

27. Isoheptadecanoyl-lipoteichoic acid synthesis n=24 unlinked D-alanine substituted
   24 D-alanine + 24 ATP + Isoheptadecanoyllipoteichoic acid (n=24), linked, unsubstituted -> 24 AMP + 24 Water + Isoheptadecanoyllipoteichoic acid (n=24), linked, D-alanine substituted + 24 Diphosphate  (cytosol)
   Genes: HMPREF1348_RS05550
   MetaNetX MNXR28776

28. isoheptadecanoyl-lipoteichoic acid synthesis (n=24), linked, N-acetylglucosamine substituted, EC 2.7.8.-
   Isoheptadecanoyllipoteichoic acid (n=24), linked, unsubstituted + 24 UDP-N-acetyl-alpha-D-glucosamine(2-) <-> 24 proton + Isoheptadecanoyllipoteichoic acid (n=24), linked, N-acetyl-D-glucosamine + 24 UDP  (cytosol)
   Genes: HMPREF1348_RS15055
   MetaNetX MNXR67457

29. phosphoglucosamine mutase, EC 5.4.2.10
   D-Glucosamine 1-phosphate <-> D-Glucosamine 6-phosphate  (cytosol)
   Genes: 1134806.3.2244_3.peg or 1134806.3.603_3.peg
   MetaNetX MNXR4183

30. Stearoyl-glycerol-3-phosphate O-acyltransferase
   Glycerol 3-phosphate + Stearoyl-CoA (n-C18:0CoA) -> 1-octadecanoyl-sn-glycerol 3-phosphate + Coenzyme A  (cytosol)
   Genes: WP_002290229.1 or (HMPREF1348_RS04370 and HMPREF1348_RS03600)
   MetaNetX MNXR92341

31. Stearoyl-UDP-glucosyltransferase monoglucosyl
   1,2-Diacyl-sn-glycerol (dioctadecanoyl, n-C18:0) + UDPglucose -> proton + Monoglucosyl-1,2 distearoylglycerol + UDP  (cytosol)
   MetaNetX MNXR94335

32. Stearoyl-UDP-glucosyltransferase diglucosyl
   Monoglucosyl-1,2 distearoylglycerol + UDPglucose -> Diglucosyl-1,2 distearoylglycerol + proton + UDP  (cytosol)
   MetaNetX MNXR80518

33. stearoyl-lipoteichoic acid synthesis (n=24), linked, unsubstituted, EC 2.7.8.12
   24 CDPglycerol + Diglucosyl-1,2 distearoylglycerol <-> 24 CMP + 24 proton + Stearoyllipoteichoic acid (n=24), linked, unsubstituted  (cytosol)
   MetaNetX MNXR28748

34. Stearoyl-lipoteichoic acsd synthesis n=24 linked glucose substituted
   Stearoyllipoteichoic acid (n=24), linked, unsubstituted + 24 UDPglucose <-> 24 proton + Stearoyllipoteichoic acid (n=24), linked, glucose substituted + 24 UDP  (cytosol)
   MetaNetX MNXR80536

35. Stearoyl-lipoteichoic acid synthesis n=24 unlinked D-alanine substituted
   24 D-alanine + 24 ATP + Stearoyllipoteichoic acid (n=24), linked, unsubstituted -> 24 AMP + 24 Water + 24 Diphosphate + Stearoyllipoteichoic acid (n=24), linked, D-alanine substituted  (cytosol)
   Genes: HMPREF1348_RS05550
   MetaNetX MNXR28775

36. stearoyl-lipoteichoic acid synthesis (n=24), linked, N-acetylglucosamine substituted, EC 2.7.8.-
   Stearoyllipoteichoic acid (n=24), linked, unsubstituted + 24 UDP-N-acetyl-alpha-D-glucosamine(2-) <-> 24 proton + Stearoyllipoteichoic acid (n=24), linked, N-acetyl-D-glucosamine + 24 UDP  (cytosol)
   Genes: HMPREF1348_RS15055
   MetaNetX MNXR67456

37. Tetradecanoyl-CoA(myristoyl)-glycerol-3-phosphate O-acyltransferase
   Glycerol 3-phosphate + Tetradecanoyl-CoA (n-C14:0CoA) <-> 1-tetradecanoyl-sn-glycerol 3-phosphate + Coenzyme A  (cytosol)
   Genes: WP_002290229.1 or (HMPREF1348_RS04370 and HMPREF1348_RS03600)
   MetaNetX MNXR28660

38. DTDP-4-Dehydrorhamnose 3, 5-Epimerase, EC 5.1.3.13
   dTDP-4-dehydro-6-deoxy-alpha-D-glucose(2-) -> dTDP-4-dehydro-6-deoxy-L-mannose(2-)  (cytosol)
   Genes: HMPREF1348_RS15030 or WP_002292883.1
   MetaNetX MNXR74752

39. anteisoheptadecanoyl-lipoteichoic acid synthesis (n=24), linked, unsubstituted, EC 2.7.8.12
   24 CDPglycerol + Diglucosyl-1,2 dianteisoheptadecanoylglycerol <-> Anteisoheptadecanoyllipoteichoic acid (n=24), linked, unsubstituted + 24 CMP + 24 proton  (cytosol)
   MetaNetX MNXR28750

40. Anteisoheptadecanoyl-lipoteichoic acid synthesis n=24 linked glucose substituted
   Anteisoheptadecanoyllipoteichoic acid (n=24), linked, unsubstituted + 24 UDPglucose <-> Anteisoheptadecanoyllipoteichoic acid (n=24), linked, glucose substituted + 24 proton + 24 UDP  (cytosol)
   MetaNetX MNXR80538

41. Anteisoheptadecanoyl-lipoteichoic acid synthesis n=24 unlinked D-alanine substituted
   Anteisoheptadecanoyllipoteichoic acid (n=24), linked, unsubstituted + 24 D-alanine + 24 ATP -> Anteisoheptadecanoyllipoteichoic acid (n=24), linked, D-alanine substituted + 24 AMP + 24 Water + 24 Diphosphate  (cytosol)
   Genes: HMPREF1348_RS05550
   MetaNetX MNXR28777

42. anteisoheptadecanoyl-lipoteichoic acid synthesis (n=24), linked, N-acetylglucosamine substituted, EC 2.7.8.-
   Anteisoheptadecanoyllipoteichoic acid (n=24), linked, unsubstituted + 24 UDP-N-acetyl-alpha-D-glucosamine(2-) <-> Anteisoheptadecanoyllipoteichoic acid (n=24), linked, N-acetyl-D-glucosamine + 24 proton + 24 UDP  (cytosol)
   Genes: HMPREF1348_RS15055
   MetaNetX MNXR67458

43. Myristoyl-lipoteichoic acid synthesis n=24 unlinked D-alanine substituted
   24 D-alanine + 24 ATP + Myristoyllipoteichoic acid (n=24), linked, unsubstituted -> 24 AMP + 24 Water + Myristoyllipoteichoic acid (n=24), linked, D-alanine substituted + 24 Diphosphate  (cytosol)
   Genes: HMPREF1348_RS05550
   MetaNetX MNXR94336

44. Palmitoyl-lipoteichoic acid synthesis n=24 unlinked D-alanine substituted
   24 D-alanine + 24 ATP + Palmitoyllipoteichoic acid (n=24), linked, unsubstituted -> 24 AMP + 24 Water + Palmitoyllipoteichoic acid (n=24), linked, D-alanine substituted + 24 Diphosphate  (cytosol)
   Genes: HMPREF1348_RS05550
   MetaNetX MNXR28773

45. Anteisopentadecanoyl-lipoteichoic acid synthesis n=24 unlinked D-alanine substituted
   Anteisopentadecanoyllipoteichoic acid (n=24), linked, unsubstituted + 24 D-alanine + 24 ATP -> Anteisopentadecanoyllipoteichoic acid (n=24), linked, D-alanine substituted + 24 AMP + 24 Water + 24 Diphosphate  (cytosol)
   Genes: HMPREF1348_RS05550
   MetaNetX MNXR80543

46. Isotetradecanoyl-lipoteichoic acid synthesis n=24 unlinked D-alanine substituted
   24 D-alanine + 24 ATP + Isotetradecanoyllipoteichoic acid (n=24), linked, unsubstituted -> 24 AMP + 24 Water + Isotetradecanoyllipoteichoic acid (n=24), linked, D-alanine substituted + 24 Diphosphate  (cytosol)
   Genes: HMPREF1348_RS05550
   MetaNetX MNXR28778

47. Isopentadecanoyl-lipoteichoic acid synthesis n=24 unlinked D-alanine substituted
   24 D-alanine + 24 ATP + Isopentadecanoyllipoteichoic acid (n=24), linked, unsubstituted -> 24 AMP + 24 Water + Isopentadecanoyllipoteichoic acid (n=24), linked, D-alanine substituted + 24 Diphosphate  (cytosol)
   Genes: HMPREF1348_RS05550
   MetaNetX MNXR28779

48. Isohexadecanoyl-lipoteichoic acid synthesis n=24 unlinked D-alanine substituted
   24 D-alanine + 24 ATP + Isohexadecanoyllipoteichoic acid (n=24), linked, unsubstituted -> 24 AMP + 24 Water + Isohexadecanoyllipoteichoic acid (n=24), linked, D-alanine substituted + 24 Diphosphate  (cytosol)
   Genes: HMPREF1348_RS05550
   MetaNetX MNXR28781

49. myristoyl-lipoteichoic acid synthesis (n=24), linked, N-acetylglucosamine substituted, EC 2.7.8.-
   Myristoyllipoteichoic acid (n=24), linked, unsubstituted + 24 UDP-N-acetyl-alpha-D-glucosamine(2-) <-> 24 proton + Myristoyllipoteichoic acid (n=24), linked, N-acetyl-D-glucosamine + 24 UDP  (cytosol)
   Genes: HMPREF1348_RS15055
   MetaNetX MNXR67455

50. palmitoyl-lipoteichoic acid synthesis (n=24), linked, N-acetylglucosamine substituted, EC 2.7.8.-
   Palmitoyllipoteichoic acid (n=24), linked, unsubstituted + 24 UDP-N-acetyl-alpha-D-glucosamine(2-) <-> 24 proton + Palmitoyllipoteichoic acid (n=24), linked, N-acetyl-D-glucosamine + 24 UDP  (cytosol)
   Genes: HMPREF1348_RS15055
   MetaNetX MNXR67454

51. anteisopentadecanoyl-lipoteichoic acid synthesis (n=24), linked, N-acetylglucosamine substituted, EC 2.7.8.-
   Anteisopentadecanoyllipoteichoic acid (n=24), linked, unsubstituted + 24 UDP-N-acetyl-alpha-D-glucosamine(2-) <-> Anteisopentadecanoyllipoteichoic acid (n=24), linked, N-acetyl-D-glucosamine + 24 proton + 24 UDP  (cytosol)
   Genes: HMPREF1348_RS15055
   MetaNetX MNXR67461

52. isotetradecanoyl-lipoteichoic acid synthesis (n=24), linked, N-acetylglucosamine substituted, EC 2.7.8.-
   Isotetradecanoyllipoteichoic acid (n=24), linked, unsubstituted + 24 UDP-N-acetyl-alpha-D-glucosamine(2-) <-> 24 proton + Isotetradecanoyllipoteichoic acid (n=24), linked, N-acetyl-D-glucosamine + 24 UDP  (cytosol)
   Genes: HMPREF1348_RS15055
   MetaNetX MNXR67459

53. isopentadecanoyl-lipoteichoic acid synthesis (n=24), linked, N-acetylglucosamine substituted, EC 2.7.8.-
   Isopentadecanoyllipoteichoic acid (n=24), linked, unsubstituted + 24 UDP-N-acetyl-alpha-D-glucosamine(2-) <-> 24 proton + Isopentadecanoyllipoteichoic acid (n=24), linked, N-acetyl-D-glucosamine + 24 UDP  (cytosol)
   Genes: HMPREF1348_RS15055
   MetaNetX MNXR67460

54. isohexadecanoyl-lipoteichoic acid synthesis (n=24), linked, N-acetylglucosamine substituted, EC 2.7.8.-
   Isohexadecanoyllipoteichoic acid (n=24), linked, unsubstituted + 24 UDP-N-acetyl-alpha-D-glucosamine(2-) <-> 24 proton + Isohexadecanoyllipoteichoic acid (n=24), linked, N-acetyl-D-glucosamine + 24 UDP  (cytosol)
   Genes: HMPREF1348_RS15055
   MetaNetX MNXR67462

55. UDP-N-acetylenolpyruvoylglucosamine reductase, EC 1.1.1.158
   proton + Nicotinamide adenine dinucleotide phosphate - reduced + UDP-N-acetyl-3-O-(1-carboxyvinyl)-D-glucosamine -> Nicotinamide adenine dinucleotide phosphate + UDP-N-acetylmuramate  (cytosol)
   Genes: WP_002375311.1 or HMPREF1348_RS15480
   MetaNetX MNXR55988

56. UDP-N-acetylmuramoyl-L-alanine synthetase, EC 6.3.2.8
   L-alanine + ATP + UDP-N-acetylmuramate -> ADP + proton + hydrogenphosphate + UDP-N-acetylmuramoyl-L-alanine  (cytosol)
   Genes: HMPREF1348_RS12785
   MetaNetX MNXR55986

57. UDP-N-acetylmuramoyl-L-alanyl-D-glutamate synthetase, EC 6.3.2.9
   ATP + D-Glutamate + UDP-N-acetylmuramoyl-L-alanine -> ADP + proton + hydrogenphosphate + UDP-N-acetylmuramoyl-L-alanyl-D-glutamate  (cytosol)
   Genes: WP_002315409.1 or HMPREF1348_RS15220
   MetaNetX MNXR5205

58. UDP-N-acetylmuramoyl-L-alanyl-D-glutamate:L-lysine ligase
   ATP + L-lysine + UDP-N-acetylmuramoyl-L-alanyl-D-glutamate <-> ADP + proton + hydrogenphosphate + UDP-N-acetylmuramoyl-L-alanyl-alpha-D-glutamyl-L-lysine  (cytosol)
   Genes: WP_025478338.1 or HMPREF1348_RS06535

59. UDP-N-acetylmuramoyl-L-alanyl-D-glutamyl-meso-2,6-diaminopimelate synthetase, EC 6.3.2.13
   meso-2,6-Diaminoheptanedioate + ATP + UDP-N-acetylmuramoyl-L-alanyl-D-glutamate -> ADP + proton + hydrogenphosphate + UDP-N-acetylmuramoyl-L-alanyl-D-gamma-glutamyl-meso-2,6-diaminopimelate  (cytosol)
   Genes: WP_025478306.1
   MetaNetX MNXR5186

60. UDP-N-acetylmuramoyl-L-alanyl-D-glutamyl-meso-2,6-diaminopimeloyl-D-alanyl-D-alanine synthetase, EC 6.3.2.15
   D-Alanyl-D-alanine + ATP + UDP-N-acetylmuramoyl-L-alanyl-D-gamma-glutamyl-meso-2,6-diaminopimelate -> ADP + proton + hydrogenphosphate + UDP-N-acetylmuramoyl-L-alanyl-D-glutamyl-meso-2,6-diaminopimeloyl-D-alanyl-D-alanine  (cytosol)
   Genes: WP_002374221.1
   MetaNetX MNXR5251

61. Undecaprenyl diphosphate synthase, EC 2.5.1.31
   Farnesyl diphosphate + 8 Isopentenyl diphosphate -> 8 Diphosphate + Undecaprenyl diphosphate  (cytosol)
   Genes: HMPREF1348_RS06395
   MetaNetX MNXR55990

Subsystem: Cell wall biosynthesis